One subsystem of Path2Models BMID000000140535, a genome-scale metabolic model of Thermotoga maritima (strain ATCC 43589 / MSB8 / DSM 3109 / JCM 10099): 2 reactions and 2 genes.
The model assigns no subsystems; reactions are grouped by the KEGG pathway of their KEGG reaction, so a group may be only a fragment of its pathway. Arrows are two-way because the pipeline did not curate directions.

1. retinol:NAD+ oxidoreductase, EC 1.1.1.1, 1.1.1.105
   H(+) + NADH(2-) + retinal <-> all-trans-retinol + NAD(+)  (intracellular)
   Genes: TM0111 or TM0920

2. retinol: NADP+ oxidoreductase, EC 1.1.1.-, 1.1.1.105, 1.1.1.300
   H(+) + retinal + NADPH <-> all-trans-retinol + NADP(+)  (intracellular)
   Genes: TM0111 or TM0920

Genes: TM0111, TM0920

Subsystem: Retinol metabolism